Cardiolipin Biosynthesis CL(i-12:0/i-15:0/i-20:0/i-18:0) (SMP0052295, PW053203)

Organism: Homo sapiens
Category: Disease

Steps:
1. NADH + Dihydroxyacetone phosphate + Hydrogen Ion => NAD + Glycerol 3-phosphate; enzyme: Glycerol-3-phosphate dehydrogenase [NAD(+)], cytoplasmic (GPD1)
2. Isododecanoyl-CoA + Glycerol 3-phosphate => Coenzyme A + LPA(i-12:0/0:0); enzyme: Glycerol-3-phosphate acyltransferase 1, mitochondrial (GPAM)
3. LPA(i-12:0/0:0) + Isopentadecanoyl-CoA => Coenzyme A + PA(i-12:0/i-15:0); enzyme: 1-acyl-sn-glycerol-3-phosphate acyltransferase epsilon (AGPAT5)
4. Cytidine triphosphate + PA(i-12:0/i-15:0) => Pyrophosphate + CDP-DG(i-12:0/i-15:0); enzyme: Phosphatidate cytidylyltransferase 2 (CDS2); EC 2.7.7.41
5. Glycerol 3-phosphate + CDP-DG(i-12:0/i-15:0) => PGP(i-12:0/i-15:0) + Cytidine monophosphate; enzyme: CDP-diacylglycerol--glycerol-3-phosphate 3-phosphatidyltransferase, mitochondrial (PGS1); EC 2.7.8.5
6. PGP(i-12:0/i-15:0) + Water => PG(i-12:0/i-15:0) + Phosphate; enzyme: Phosphatidylglycerophosphatase and protein-tyrosine phosphatase 1 (PTPMT1)
7. CDP-DG(i-20:0/i-18:0) + PG(i-12:0/i-15:0) => Cytidine monophosphate + CL(i-12:0/i-15:0/i-20:0/i-18:0); enzyme: Cardiolipin synthase (CRLS1)

Linked pathways:
Glycolysis via Dihydroxyacetone phosphate

Proteins:
Phosphatidate cytidylyltransferase 2 (CDS2, O95674); Cardiolipin synthase (CRLS1, Q9UJA2); CDP-diacylglycerol--glycerol-3-phosphate 3-phosphatidyltransferase, mitochondrial (PGS1, Q32NB8); Glycerol-3-phosphate acyltransferase 1, mitochondrial (GPAM, Q9HCL2); Glycerol-3-phosphate dehydrogenase [NAD(+)], cytoplasmic (GPD1, P21695); Phosphatidylglycerophosphatase and protein-tyrosine phosphatase 1 (PTPMT1, Q8WUK0); 1-acyl-sn-glycerol-3-phosphate acyltransferase epsilon (AGPAT5, Q9NUQ2)

Metabolites:
CDP-DG(i-12:0/i-15:0); CDP-DG(i-20:0/i-18:0); CL(i-12:0/i-15:0/i-20:0/i-18:0); Coenzyme A; Cytidine monophosphate; Cytidine triphosphate; Dihydroxyacetone phosphate; Glycerol 3-phosphate; Hydrogen Ion; Isododecanoyl-CoA; Isopentadecanoyl-CoA; LPA(i-12:0/0:0); NAD; NADH; PA(i-12:0/i-15:0); PG(i-12:0/i-15:0); PGP(i-12:0/i-15:0); Phosphate; Pyrophosphate; Water

Description:
Cardiolipin (CL) is an important component of the inner mitochondrial membrane where it constitutes about 20% of the total lipid composition. It is essential for the optimal function of numerous enzymes that are involved in mitochondrial energy metabolism. (Wikipedia) Cardiolipin biosynthesis occurs mainly in the mitochondria, but there also exists an alternative synthesis route for CDP-diacylglycerol that takes place in the endoplasmic reticulum. This second route may supplement this pathway. All membrane-localized enzymes are coloured dark green in the image. First, dihydroxyacetone phosphate (or glycerone phosphate) from glycolysis is used by the cytosolic enzyme glycerol-3-phosphate dehydrogenase [NAD(+)] to synthesize sn-glycerol 3-phosphate. Second, the mitochondrial outer membrane enzyme glycerol-3-phosphate acyltransferase esterifies an acyl-group to the sn-1 position of sn-glycerol 3-phosphate to form 1-acyl-sn-glycerol 3-phosphate (lysophosphatidic acid or LPA). Third, the enzyme 1-acyl-sn-glycerol-3-phosphate acyltransferase converts LPA into phosphatidic acid (PA or 1,2-diacyl-sn-glycerol 3-phosphate) by esterifying an acyl-group to the sn-2 position of the glycerol backbone. PA is then transferred to the inner mitochondrial membrane to continue cardiolipin synthesis. Fourth, magnesium-dependent phosphatidate cytidylyltransferase catalyzes the conversion of PA into CDP-diacylglycerol. Fifth, CDP-diacylglycerol--glycerol-3-phosphate 3-phosphatidyltransferase synthesizes phosphatidylglycerophosphate (PGP). Sixth, phosphatidylglycerophosphatase and protein-tyrosine phosphatase dephosphorylates PGP to form phosphatidylglycerol (PG). Last, cardiolipin synthase catalyzes the synthesis of cardiolipin by transferring a phosphatidyl group from a second CDP-diacylglycerol to PG. It requires a divalent metal cation cofactor. Newly synthesized cardiolipins undergo remodeling, a process carried out by the enzyme tafazzin. A mutated tafazzin gene disrupts this post-synthetic remodeling and causes Barth syndrome (BTHS), an X-linked human disease (PMID: 16973164). BTHS patients seem to lack acyl specificity and consequently, many potential cardiolipin species can exist (PMID: 16226238).

References:
PMID 16678169, PMID 21173190, PMID 22409430, PMID 18238778, PMID 16460752, PMID 24549054, PMID 7772607, PMID 14702039, PMID 17974005